Generated by homology with MetaCyc database (JunGeng/Microbiota-D3): pyruvate fermentation to acetate II
Organism: Streptococcus sp. M143
3 reactions and 3 genes.

reaction | equation | compartment | EC | gene rule | PMID
acetate kinase | acetate + ATP <-> acetyl phosphate + ADP | system | 2.7.2.1 | WP_000167782.1 | -
phosphate acetyltransferase;phosphotransacetylase | acetyl-CoA + phosphate <-> acetyl phosphate + CoA | system | 2.3.1.8 | WP_000451592.1 | -
pyruvate dehydrogenase | CoA + NAD+ + pyruvate -> acetyl-CoA + CO2 + NADH | system | - | WP_000752730.1 | -

Genes: WP_000167782.1, WP_000752730.1, WP_000451592.1